One subsystem of Path2Models BMID000000140431, a genome-scale metabolic model of Hydrogenobaculum sp. SN: 14 reactions and 11 genes.
The model assigns no subsystems; reactions are grouped by the KEGG pathway of their KEGG reaction, so a group may be only a fragment of its pathway. Arrows are two-way because the pipeline did not curate directions.

- H2O + cis-aconitate(3-) ⇌ isocitrate(3-) in the intracellular. isocitrate hydro-lyase (cis-aconitate-forming) (EC 4.2.1.3), encoded by HydSN_0609.
- H2O + cis-aconitate(3-) ⇌ citrate in the intracellular. citrate hydro-lyase (cis-aconitate-forming) (EC 4.2.1.3, 4.2.1.4), encoded by HydSN_0609.
- H2O + acetyl-CoA(4-) + oxaloacetate ⇌ H(+) + CoA + citrate in the intracellular. acetyl-CoA:oxaloacetate C-acetyltransferase (thioester-hydrolysing) (EC 2.3.3.1, 2.3.3.3, 4.1.3.7), encoded by HydSN_1399.
- H(+) + L-glutamine zwitterion + ADP + phosphate ⇌ NH4(+) + ATP + L-glutamate in the intracellular. L-Glutamate:ammonia ligase (ADP-forming) (EC 6.3.1.2), encoded by HydSN_0142.
- glycine + (6S)-5,6,7,8-tetrahydrofolate + NAD(+) ⇌ NADH(2-) + CO(2) + NH4(+) + (6R)-5,10-methylenetetrahydrofolate in the intracellular. glycine synthase (EC 1.4.4.2, 1.8.1.4, 2.1.2.10), encoded by HydSN_1095 or HydSN_1098 or HydSN_1382.
- (6R)-5,10-methylenetetrahydrofolate + H2O + glycine ⇌ L-serine + (6S)-5,6,7,8-tetrahydrofolate in the intracellular. 5,10-Methylenetetrahydrofolate:glycine hydroxymethyltransferase (EC 2.1.2.1), encoded by HydSN_0498.
- L-serine + glyoxylate ⇌ glycine + 3-hydroxypyruvate in the intracellular. L-Serine:glyoxylate aminotransferase (EC 2.6.1.45), encoded by HydSN_0498.
- H(+) + NADH(2-) + oxaloacetate ⇌ NAD(+) + (S)-malate in the intracellular. (S)-malate:NAD+ oxidoreductase (EC 1.1.1.299, 1.1.1.37, 1.1.1.38), encoded by HydSN_0608.
- H(+) + NADH(2-) + glyoxylate ⇌ glycolate + NAD(+) in the intracellular. Glycolate:NAD+ oxidoreductase (EC 1.1.1.26, 1.1.1.29, 1.1.1.79), encoded by HydSN_1191.
- hydrogen peroxide + glyoxylate ⇌ glycolate + dioxygen in the intracellular. Glycolate:oxygen 2-oxidoreductase (EC 1.1.3.-, 1.1.3.15), encoded by HydSN_1191.
- H2O + 2-phosphonatoglycolate(3-) ⇌ glycolate + phosphate in the intracellular. 2-Phosphoglycolate phosphohydrolase (EC 3.1.3.18), encoded by HydSN_1387.
- H(+) + NADPH + glyoxylate ⇌ glycolate + NADP(+) in the intracellular. glycolate:NADP+ oxidoreductase (EC 1.1.1.26, 1.1.1.79), encoded by HydSN_1191.
- AH2 + glyoxylate ⇌ glycolate + an oxidized electron acceptor in the intracellular. glycolate:acceptor 2-oxidoreductase (EC 1.1.99.14), encoded by HydSN_1191.
- 2 H(+) + 3-phospho-D-glycerate + 2-phosphonatoglycolate(3-) ⇌ D-ribulose 1,5-bisphosphate(4-) + dioxygen in the intracellular. D-Ribulose 1,5-bisphosphate oxygenase (EC 4.1.1.-, 4.1.1.39), encoded by HydSN_1227.

Genes: HydSN_0609, HydSN_1399, HydSN_0608, HydSN_0142, HydSN_0498, HydSN_1191, HydSN_1387, HydSN_1095, HydSN_1098, HydSN_1382, HydSN_1227

Subsystem: Glyoxylate and dicarboxylate metabolism